Pyrimidine metabolism in Pelodictyon phaeoclathratiforme (strain DSM 5477 / BU-1)
Subsystem of Path2Models BMID000000141368, a genome-scale metabolic model of Pelodictyon phaeoclathratiforme (strain DSM 5477 / BU-1). It holds 57 reactions and 53 genes.
The model assigns no subsystems; reactions are grouped by the KEGG pathway of their KEGG reaction, so a group may be only a fragment of its pathway. Arrows are two-way because the pipeline did not curate directions.

1. ATP:UMP phosphotransferase, EC 2.7.4.14, 2.7.4.22, 2.7.4.25, 2.7.4.4
   UDP + ADP <-> ATP + UMP(2-)  (intracellular)
   Genes: Ppha_2351 or Ppha_0451 or MetaCyc_GHBF_2396_MONOMER or MetaCyc_GHBF_465_MONOMER
   KEGG R00158

2. Uridine 5'-monophosphate phosphohydrolase, EC 3.1.3.1, 3.1.3.2, 3.1.3.25, 3.1.3.31, 3.1.3.5, 3.1.4.16
   H2O + UMP(2-) <-> uridine + phosphate  (intracellular)
   Genes: Ppha_2386
   KEGG R00963

3. ATP:uridine 5'-phosphotransferase, EC 2.7.1.48
   H(+) + ADP + UMP(2-) <-> uridine + ATP  (intracellular)
   KEGG R00964

4. Cytidine aminohydrolase, EC 3.5.4.5
   H(+) + H2O + cytidine <-> NH4(+) + uridine  (intracellular)
   KEGG R01878

5. UTP:ammonia ligase (ADP-forming), EC 6.3.4.2
   2 H(+) + CTP(3-) + ADP + phosphate <-> UTP (3-) + NH4(+) + ATP  (intracellular)
   Genes: Ppha_0097
   KEGG R00571

6. dCMP aminohydrolase, EC 3.5.4.12, 3.5.4.14
   H(+) + H2O + dCMP(2-) <-> NH4(+) + dUMP  (intracellular)
   Genes: Ppha_1891 or MetaCyc_GHBF_791_MONOMER or MetaCyc_GHBF_1929_MONOMER
   KEGG R01663

7. 5,10-methylenetetrahydrofolate,NADPH:dUMP C-methyltransferase, EC 2.1.1.148
   H(+) + (6R)-5,10-methylenetetrahydrofolate + dUMP + NADPH <-> dTMP + NADP(+) + (6S)-5,6,7,8-tetrahydrofolate  (intracellular)
   Genes: Ppha_2383 or MetaCyc_GHBF_2428_MONOMER
   KEGG R06613

8. ATP:dTMP phosphotransferase, EC 2.7.4.12, 2.7.4.9
   dTDP + ADP <-> dTMP + ATP  (intracellular)
   Genes: Ppha_1611 or MetaCyc_GHBF_1640_MONOMER
   KEGG R02094

9. Thymidylate 5'-phosphohydrolase, EC 3.1.3.35, 3.1.3.5
   H2O + dTMP <-> thymidine + phosphate  (intracellular)
   Genes: Ppha_2386
   KEGG R01569

10. ATP:thymidine 5'-phosphotransferase, EC 2.7.1.21
   H(+) + dTMP + ADP <-> ATP + thymidine  (intracellular)
   KEGG R01567

11. thymidine:phosphate deoxy-alpha-D-ribosyltransferase, EC 2.4.2.2, 2.4.2.4
   thymidine + phosphate <-> thymine + 2-deoxy-alpha-D-ribose 1-phosphate(2-)  (intracellular)
   KEGG R01570

12. deoxyuridine:orthophosphate 2-deoxy-D-ribosyltransferase, EC 2.4.2.1, 2.4.2.2, 2.4.2.23, 2.4.2.4
   2'-deoxyuridine + phosphate <-> uracil + 2-deoxy-alpha-D-ribose 1-phosphate(2-)  (intracellular)
   Genes: Ppha_2072
   KEGG R02484

13. UMP:diphosphate phospho-alpha-D-ribosyltransferase, EC 2.4.2.9
   uracil + 5-phosphoribosyl diphosphate <-> diphosphate(3-) + UMP(2-)  (intracellular)
   KEGG R00966

14. Orotidine-5'-phosphate:diphosphate phospho-alpha-D-ribosyl-transferase, EC 2.4.2.10
   orotate + 5-phosphoribosyl diphosphate <-> diphosphate(3-) + orotidine 5'-phosphate(3-)  (intracellular)
   Genes: Ppha_2806 or MetaCyc_GHBF_2859_MONOMER
   KEGG R01870

15. orotidine-5'-phosphate carboxy-lyase (UMP-forming), EC 4.1.1.23
   H(+) + orotidine 5'-phosphate(3-) <-> CO(2) + UMP(2-)  (intracellular)
   Genes: Ppha_0082 or MetaCyc_GHBF_84_MONOMER
   KEGG R00965

16. Uridine triphosphate pyrophosphohydrolase, EC 3.1.3.31, 3.1.4.1, 3.6.1.19, 3.6.1.23, 3.6.1.8, 3.6.1.9
   H(+) + diphosphate(3-) + UMP(2-) <-> UTP (3-) + H2O  (intracellular)
   Genes: Ppha_2249 or Ppha_2780
   KEGG R00662

17. UTP:RNA uridylyltransferase, EC 2.7.7.48, 2.7.7.52, 2.7.7.6
   diphosphate(3-) + A 3'-phosphopolynucleotide <-> UTP (3-) + A 3'-phosphopolynucleotide  (intracellular)
   Genes: Ppha_0316 or Ppha_2678 or Ppha_2679
   KEGG R00443

18. polyribonucleotide:phosphate uridylyltransferase, EC 2.7.7.8
   UDP + A 3'-phosphopolynucleotide <-> A 3'-phosphopolynucleotide + phosphate  (intracellular)
   Genes: Ppha_0666
   KEGG R00438

19. CTP:RNA cytidylyltransferase (DNA-directed), EC 2.7.7.48, 2.7.7.6
   A 3'-phosphopolynucleotide + CTP(3-) <-> diphosphate(3-) + A 3'-phosphopolynucleotide  (intracellular)
   Genes: Ppha_0316 or Ppha_2678 or Ppha_2679
   KEGG R00442

20. polyribonucleotide:phosphate cytidylyltransferase, EC 2.7.7.8
   CDP + A 3'-phosphopolynucleotide <-> A 3'-phosphopolynucleotide + phosphate  (intracellular)
   Genes: Ppha_0666
   KEGG R00440

21. Deoxycytidine triphosphate:DNA deoxynucleotidyltransferase (DNA-directed), EC 2.7.7.7
   diphosphate(3-) + DNA <-> dCTP(3-) + DNA  (intracellular)
   Genes: Ppha_0002 or Ppha_0655 or Ppha_0715 or Ppha_1547 or Ppha_1622 or Ppha_1670 or Ppha_2577
   KEGG R00377

22. 2'-Deoxyuridine 5'-triphosphate:oxydized-thioredoxin 2'-oxidoreductase, EC 1.17.4.2
   thioredoxin + CTP(3-) <-> thioredoxin disulfide + H2O + dCTP(3-)  (intracellular)
   Genes: Ppha_2622
   KEGG R02022

23. ATP:dCDP phosphotransferase, EC 2.7.4.6
   H(+) + ATP + dCDP <-> dCTP(3-) + ADP  (intracellular)
   Genes: Ppha_0339 or MetaCyc_GHBF_352_MONOMER
   KEGG R02326

24. dCTP aminohydrolase, EC 3.5.4.13, 3.5.4.14
   H(+) + H2O + dCTP(3-) <-> NH4(+) + dUTP(3-)  (intracellular)
   Genes: MetaCyc_GHBF_1806_MONOMER
   KEGG R02325

25. 2'-Deoxyuridine 5'-triphosphate:oxydized-thioredoxin 2'-oxidoreductase, EC 1.17.4.2
   thioredoxin disulfide + H2O + dUTP(3-) <-> UTP (3-) + thioredoxin  (intracellular)
   Genes: Ppha_2622
   KEGG R02023

26. 2'-Deoxyuridine 5'-diphosphate:oxidized-thioredoxin 2'-oxidoreductase, EC 1.17.4.1
   thioredoxin + UDP <-> thioredoxin disulfide + H2O + dUDP  (intracellular)
   Genes: Ppha_0876 or MetaCyc_GHBF_895_MONOMER
   KEGG R02018

27. ATP:dUDP phosphotransferase, EC 2.7.4.6
   H(+) + ATP + dUDP <-> dUTP(3-) + ADP  (intracellular)
   Genes: Ppha_0339 or MetaCyc_GHBF_352_MONOMER
   KEGG R02331

28. dUTP nucleotidohydrolase, EC 3.6.1.19, 3.6.1.23
   H2O + dUTP(3-) <-> H(+) + diphosphate(3-) + dUMP  (intracellular)
   Genes: Ppha_1773 or Ppha_2249 or Ppha_2780 or MetaCyc_GHBF_1806_MONOMER
   KEGG R02100

29. ATP:dUMP phosphotransferase, EC 2.7.4.14, 2.7.4.22, 2.7.4.25, 2.7.4.4, 2.7.4.9, 2.7.4.-
   dUDP + ADP <-> dUMP + ATP  (intracellular)
   Genes: Ppha_1611
   KEGG R02098

30. 5,10-Methylenetetrahydrofolate:dUMP C-methyltransferase, EC 2.1.1.45
   (6R)-5,10-methylenetetrahydrofolate + dUMP <-> dTMP + dihydrofolate(2-)  (intracellular)
   KEGG R02101

31. deoxythymidine triphosphate:DNA deoxynucleotidyltransferase (DNA-directed), EC 2.7.7.7
   diphosphate(3-) + DNA <-> dTTP(3-) + DNA  (intracellular)
   Genes: Ppha_0002 or Ppha_0655 or Ppha_0715 or Ppha_1547 or Ppha_1622 or Ppha_1670 or Ppha_2577
   KEGG R00378

32. ATP:dTDP phosphotransferase, EC 2.7.4.6
   H(+) + dTDP + ATP <-> dTTP(3-) + ADP  (intracellular)
   Genes: Ppha_0339 or MetaCyc_GHBF_352_MONOMER
   KEGG R02093

33. NADPH:oxidized-thioredoxin oxidoreductase, EC 1.6.4.5, 1.8.1.9
   H(+) + thioredoxin disulfide + NADPH <-> thioredoxin + NADP(+)  (intracellular)
   Genes: Ppha_1024 or Ppha_1544 or MetaCyc_GHBF_1573_MONOMER
   KEGG R02016

34. 2'-Deoxycytidine diphosphate:oxidized-thioredoxin 2'-oxidoreductase, EC 1.17.4.1
   thioredoxin + CDP <-> thioredoxin disulfide + H2O + dCDP  (intracellular)
   Genes: Ppha_0876
   KEGG R02024

35. ATP:dCMP phosphotransferase, EC 2.7.4.14, 2.7.4.25, 2.7.4.-
   dCDP + ADP <-> dCMP(2-) + ATP  (intracellular)
   Genes: Ppha_0451 or MetaCyc_GHBF_465_MONOMER
   KEGG R01665

36. 2'-Deoxycytidine 5'-monophosphate phosphohydrolase, EC 3.1.3.-, 3.1.3.5
   H2O + dCMP(2-) <-> 2'-deoxycytidine + phosphate  (intracellular)
   Genes: Ppha_2386
   KEGG R01664

37. dCDP nucleotidohydrolase, EC 3.6.1.12, 3.6.1.15, 3.6.1.19, 3.6.1.6, 3.6.1.9
   H2O + dCDP <-> H(+) + dCMP(2-) + phosphate  (intracellular)
   Genes: Ppha_0451
   KEGG R01667

38. ATP:UDP phosphotransferase, EC 2.7.4.6
   H(+) + UDP + ATP <-> UTP (3-) + ADP  (intracellular)
   Genes: Ppha_0339
   KEGG R00156

39. UTP:L-glutamine amido-ligase (ADP-forming), EC 6.3.4.2
   2 H(+) + CTP(3-) + ADP + L-glutamate + phosphate <-> UTP (3-) + H2O + ATP + L-glutamine zwitterion  (intracellular)
   Genes: Ppha_0097 or MetaCyc_GHBF_99_MONOMER
   KEGG R00573

40. hydrogen-carbonate:L-glutamine amido-ligase (ADP-forming, carbamate-phosphorylating), EC 6.3.5.5
   H2O + 2 ATP + L-glutamine zwitterion + bicarbonate <-> 2 H(+) + carbamoyl phosphate(2-) + 2 ADP + L-glutamate + phosphate  (intracellular)
   Genes: Ppha_0218 or Ppha_0649 or Ppha_0725 or MetaCyc_GHBF_230_MONOMER or MetaCyc_GHBF_663_MONOMER
   KEGG R00575

41. carbamoyl-phosphate:L-aspartate carbamoyltransferase, EC 2.1.3.2
   H(+) + N-carbamoyl-L-aspartate(2-) + phosphate <-> carbamoyl phosphate(2-) + L-aspartate(1-)  (intracellular)
   Genes: Ppha_2055 or MetaCyc_GHBF_2094_MONOMER
   KEGG R01397

42. UTP phosphohydrolase, EC 3.1.3.31, 3.1.3.8, 3.6.1.15, 3.6.1.28, 3.6.1.3, 3.6.1.39, 3.6.1.5, 3.6.1.6, 3.6.1.9, 3.6.3.44, 3.6.4.1, 3.6.4.12, 3.6.4.13, 3.6.4.2, 3.6.4.8, 3.6.4.9
   H(+) + H(+) + UDP + phosphate <-> UTP (3-) + H2O  (intracellular)
   KEGG R00159

43. Cytosine aminohydrolase, EC 3.5.4.1
   H(+) + H2O + cytosine <-> NH4(+) + uracil  (intracellular)
   KEGG R00974

44. Uridine:phosphate alpha-D-ribosyltransferase, EC 2.4.2.2, 2.4.2.3
   uridine + phosphate <-> uracil + alpha-D-ribose 1-phosphate(2-)  (intracellular)
   KEGG R01876

45. UDP phosphohydrolase, EC 3.1.3.31, 3.6.1.15, 3.6.1.22, 3.6.1.42, 3.6.1.5, 3.6.1.6, 3.6.1.9, 3.6.4.9
   UDP + H2O <-> H(+) + UMP(2-) + phosphate  (intracellular)
   KEGG R00155

46. GTP:uridine 5'-phosphotransferase, EC 2.7.1.48
   H(+) + uridine + GTP <-> H(+) + GDP(2-) + UMP(2-)  (intracellular)
   KEGG R00968

47. GTP:cytidine 5'-phosphotransferase, EC 2.7.1.-, 2.7.1.48
   H(+) + cytidine + GTP <-> H(+) + GDP(2-) + CMP  (intracellular)
   KEGG R00517

48. (S)-dihydroorotate:fumarate oxidoreductase, EC 1.3.98.1
   orotate + succinate(2-) <-> (S)-dihydroorotate + fumarate(2-)  (intracellular)
   Genes: Ppha_0721 or MetaCyc_GHBF_735_MONOMER
   KEGG R01867

49. (S)-dihydroorotate amidohydrolase, EC 3.5.2.3
   H2O + (S)-dihydroorotate <-> H(+) + N-carbamoyl-L-aspartate(2-)  (intracellular)
   Genes: Ppha_1356 or MetaCyc_GHBF_1384_MONOMER
   KEGG R01993

50. (S)-dihydroorotate:quinone oxidoreductase, EC 1.3.5.2
   orotate + a quinol <-> a quinone + (S)-dihydroorotate  (intracellular)
   Genes: Ppha_0721
   KEGG R01868

51. (S)-dihydroorotate:NAD+ oxidoreductase, EC 1.3.1.14, 1.3.3.2, 1.3.99.11
   H(+) + NADH(2-) + orotate <-> (S)-dihydroorotate + NAD(+)  (intracellular)
   Genes: Ppha_0721 or MetaCyc_GHBF_735_MONOMER
   KEGG R01869

52. Cytidine-5'-monophosphate phosphohydrolase, EC 3.1.3.1, 3.1.3.2, 3.1.3.5
   H2O + CMP <-> cytidine + phosphate  (intracellular)
   Genes: Ppha_2386
   KEGG R00511

53. ATP:cytidine 5'-phosphotransferase, EC 2.7.1.-, 2.7.1.48, 2.7.1.76
   H(+) + CMP + ADP <-> ATP + cytidine  (intracellular)
   KEGG R00513

54. ATP:CDP phosphotransferase, EC 2.7.4.3, 2.7.4.6
   H(+) + CDP + ATP <-> CTP(3-) + ADP  (intracellular)
   Genes: Ppha_0339 or MetaCyc_GHBF_352_MONOMER
   KEGG R00570

55. CTP phosphohydrolase, EC 3.1.3.2, 3.1.3.8, 3.1.4.16, 3.1.4.37, 3.6.1.15, 3.6.1.28, 3.6.1.3, 3.6.1.5, 3.6.1.6, 3.6.1.9, 3.6.3.44, 3.6.4.1, 3.6.4.12, 3.6.4.13, 3.6.4.2, 3.6.4.8, 3.6.4.9
   H2O + CTP(3-) <-> H(+) + CDP + phosphate  (intracellular)
   KEGG R00569

56. ATP:CMP phosphotransferase, EC 2.7.4.14, 2.7.4.25, 2.7.4.3
   CDP + ADP <-> ATP + CMP  (intracellular)
   Genes: Ppha_0451 or MetaCyc_GHBF_465_MONOMER
   KEGG R00512

57. CDP phosphohydrolase, EC 3.1.3.2, 3.1.3.31, 3.1.4.16, 3.1.4.37, 3.6.1.15, 3.6.1.5, 3.6.1.6, 3.6.1.9, 3.6.4.9
   H2O + CDP <-> H(+) + CMP + phosphate  (intracellular)
   KEGG R00514

Genes: Ppha_0876, MetaCyc_GHBF_895_MONOMER, Ppha_2351, Ppha_0451, MetaCyc_GHBF_2396_MONOMER, MetaCyc_GHBF_465_MONOMER, Ppha_2383, MetaCyc_GHBF_2428_MONOMER, Ppha_0218, Ppha_0649, Ppha_0725, MetaCyc_GHBF_230_MONOMER, MetaCyc_GHBF_663_MONOMER, Ppha_2055, MetaCyc_GHBF_2094_MONOMER, Ppha_1356, MetaCyc_GHBF_1384_MONOMER, Ppha_0721, MetaCyc_GHBF_735_MONOMER, Ppha_2806, MetaCyc_GHBF_2859_MONOMER, Ppha_0666, Ppha_0316, Ppha_2678, Ppha_2679, Ppha_0339, Ppha_0097, MetaCyc_GHBF_99_MONOMER, Ppha_2386, MetaCyc_GHBF_352_MONOMER, Ppha_1024, Ppha_1544, MetaCyc_GHBF_1573_MONOMER, Ppha_2622, Ppha_0002, Ppha_0655, Ppha_0715, Ppha_1547, Ppha_1622, Ppha_1670, Ppha_2577, Ppha_1891, MetaCyc_GHBF_791_MONOMER, MetaCyc_GHBF_1929_MONOMER, Ppha_1773, Ppha_2249, Ppha_2780, MetaCyc_GHBF_1806_MONOMER, Ppha_1611, Ppha_2072, MetaCyc_GHBF_1640_MONOMER, Ppha_0082, MetaCyc_GHBF_84_MONOMER